# Valine, leucine and isoleucine degradation - Cereibacter sphaeroides ATCC 17025
KEGG pathway rsq00280
Organism: Cereibacter sphaeroides ATCC 17025 (Prokaryotes > Bacteria > Alphaproteobacteria > Cereibacter)
The steps and any description are KEGG's general ones. This genome's genes are matched to them by orthology.
Class: Metabolism > Amino acid metabolism

## Propanoyl-CoA metabolism, propanoyl-CoA => succinyl-CoA (module M00741, complete in this genome)
1. Propanoyl-CoA => (S)-Methylmalonyl-CoA. ATP + Propanoyl-CoA + HCO3- <=> ADP + Orthophosphate + (S)-Methylmalonyl-CoA (R01859, EC 6.4.1.3). Catalysed by propionyl-CoA carboxylase alpha subunit: Rsph17025_2302; propionyl-CoA carboxylase beta subunit: Rsph17025_2305.
2. (S)-Methylmalonyl-CoA <=> (R)-Methylmalonyl-CoA. (R)-Methylmalonyl-CoA <=> (S)-Methylmalonyl-CoA (R02765, EC 5.1.99.1). Catalysed by methylmalonyl-CoA/ethylmalonyl-CoA epimerase: Rsph17025_0368.
3. (R)-Methylmalonyl-CoA <=> Succinyl-CoA (R00833, EC 5.4.99.2). Catalysed by methylmalonyl-CoA mutase: Rsph17025_2300.

## Leucine degradation, leucine => acetoacetate + acetyl-CoA (module M00036, partly present)
1. L-Leucine <=> 4-Methyl-2-oxopentanoate. L-Leucine + 2-Oxoglutarate <=> 4-Methyl-2-oxopentanoate + L-Glutamate (R01090, EC 2.6.1.42). Catalysed by branched-chain amino acid aminotransferase: Rsph17025_2653, Rsph17025_2786, Rsph17025_2277.
2. 4-Methyl-2-oxopentanoate + Enzyme N6-(lipoyl)lysine => [Dihydrolipoyllysine-residue (2-methylpropanoyl)transferase] S-(3-methylbutanoyl)dihydrolipoyllysine. 4-Methyl-2-oxopentanoate + Thiamin diphosphate <=> 3-Methyl-1-hydroxybutyl-ThPP + CO2 (R07601, EC 1.2.4.4). Catalysed by 2-oxoisovalerate dehydrogenase E1 component: Rsph17025_2727. Then: 3-Methyl-1-hydroxybutyl-ThPP + Enzyme N6-(lipoyl)lysine <=> [Dihydrolipoyllysine-residue (2-methylpropanoyl)transferase] S-(3-methylbutanoyl)dihydrolipoyllysine + Thiamin diphosphate (R07602, EC 1.2.4.4). Catalysed by 2-oxoisovalerate dehydrogenase E1 component: Rsph17025_2727.
3. [Dihydrolipoyllysine-residue (2-methylpropanoyl)transferase] S-(3-methylbutanoyl)dihydrolipoyllysine => 3-Methylbutanoyl-CoA + Enzyme N6-(dihydrolipoyl)lysine. Reaction R04097. No gene is listed for this step.
4. Enzyme N6-(dihydrolipoyl)lysine => Enzyme N6-(lipoyl)lysine. Enzyme N6-(dihydrolipoyl)lysine + NAD+ <=> Enzyme N6-(lipoyl)lysine + NADH + H+ (R07618, EC 1.8.1.4). Catalysed by dihydrolipoyl dehydrogenase: Rsph17025_1847, Rsph17025_0074.
5. From the product of step 3: 3-Methylbutanoyl-CoA => 3-Methylcrotonyl-CoA. 3-Methylbutanoyl-CoA + FAD <=> 3-Methylcrotonyl-CoA + FADH2 (R04095, EC 1.3.8.4). Catalysed by isovaleryl-CoA dehydrogenase: Rsph17025_2013.
6. 3-Methylcrotonyl-CoA => 3-Methylglutaconyl-CoA. ATP + 3-Methylcrotonyl-CoA + HCO3- <=> ADP + Orthophosphate + 3-Methylglutaconyl-CoA (R04138, EC 6.4.1.4). Catalysed by 3-methylcrotonyl-CoA carboxylase alpha subunit: Rsph17025_2010; 3-methylcrotonyl-CoA carboxylase beta subunit: Rsph17025_2011.
7. 3-Methylglutaconyl-CoA <=> (S)-3-Hydroxy-3-methylglutaryl-CoA. (S)-3-Hydroxy-3-methylglutaryl-CoA <=> 3-Methylglutaconyl-CoA + H2O (R02085, EC 4.2.1.18). Catalysed by methylglutaconyl-CoA hydratase: Rsph17025_2008.
8. (S)-3-Hydroxy-3-methylglutaryl-CoA => Acetoacetate. (S)-3-Hydroxy-3-methylglutaryl-CoA <=> Acetyl-CoA + Acetoacetate (R01360, EC 4.1.3.4). Catalysed by hydroxymethylglutaryl-CoA lyase: Rsph17025_2009.

## Further reactions
* 3-Methyl-2-oxobutanoic acid + Thiamin diphosphate => 2-Methyl-1-hydroxypropyl-ThPP. 3-Methyl-2-oxobutanoic acid + Thiamin diphosphate <=> 2-Methyl-1-hydroxypropyl-ThPP + CO2 (R07599, EC 1.2.4.4). Catalysed by 2-oxoisovalerate dehydrogenase E1 component: Rsph17025_2727.
* 2-Methyl-1-hydroxypropyl-ThPP + Enzyme N6-(lipoyl)lysine <=> [Dihydrolipoyllysine-residue (2-methylpropanoyl)transferase] S-(2-methylpropanoyl)dihydrolipoyllysine + Thiamin diphosphate (R07600, EC 1.2.4.4). Catalysed by 2-oxoisovalerate dehydrogenase E1 component: Rsph17025_2727.
* (S)-3-Methyl-2-oxopentanoic acid + Thiamin diphosphate => 2-Methyl-1-hydroxybutyl-ThPP. (S)-3-Methyl-2-oxopentanoic acid + Thiamin diphosphate <=> 2-Methyl-1-hydroxybutyl-ThPP + CO2 (R07603, EC 1.2.4.4). Catalysed by 2-oxoisovalerate dehydrogenase E1 component: Rsph17025_2727.
* Enzyme N6-(lipoyl)lysine + 2-Methyl-1-hydroxybutyl-ThPP => [Dihydrolipoyllysine-residue (2-methylpropanoyl)transferase] S-(2-methylbutanoyl)dihydrolipoyllysine + Thiamin diphosphate. 2-Methyl-1-hydroxybutyl-ThPP + Enzyme N6-(lipoyl)lysine <=> [Dihydrolipoyllysine-residue (2-methylpropanoyl)transferase] S-(2-methylbutanoyl)dihydrolipoyllysine + Thiamin diphosphate (R07604, EC 1.2.4.4). Catalysed by 2-oxoisovalerate dehydrogenase E1 component: Rsph17025_2727.
* 2-Methylbut-2-enoyl-CoA => (2S,3S)-3-Hydroxy-2-methylbutanoyl-CoA. (2S,3S)-3-Hydroxy-2-methylbutanoyl-CoA <=> 2-Methylbut-2-enoyl-CoA + H2O (R04204, EC 4.2.1.17). Catalysed by 3-hydroxyacyl-CoA dehydrogenase / enoyl-CoA hydratase / 3-hydroxybutyryl-CoA epimerase: Rsph17025_2296.
* (2S,3S)-3-Hydroxy-2-methylbutanoyl-CoA <=> 2-Methylacetoacetyl-CoA. (2S,3S)-3-Hydroxy-2-methylbutanoyl-CoA + NAD+ <=> 2-Methylacetoacetyl-CoA + NADH + H+ (R04203, EC 1.1.1.35). Catalysed by 3-hydroxyacyl-CoA dehydrogenase / enoyl-CoA hydratase / 3-hydroxybutyryl-CoA epimerase: Rsph17025_2296.
* Acetyl-CoA <=> Acetoacetyl-CoA. 2 Acetyl-CoA <=> CoA + Acetoacetyl-CoA (R00238, EC 2.3.1.9). Catalysed by acetyl-CoA C-acetyltransferase: Rsph17025_0012, Rsph17025_2466, Rsph17025_2295, Rsph17025_3940.
* 2-Methylprop-2-enoyl-CoA => (S)-3-Hydroxyisobutyryl-CoA. 2-Methylprop-2-enoyl-CoA + H2O <=> (S)-3-Hydroxyisobutyryl-CoA (R04224, EC 4.2.1.17). Catalysed by 3-hydroxyacyl-CoA dehydrogenase / enoyl-CoA hydratase / 3-hydroxybutyryl-CoA epimerase: Rsph17025_2296.
* (S)-3-Hydroxyisobutyrate <=> (S)-Methylmalonate semialdehyde. (S)-3-Hydroxyisobutyrate + NAD+ <=> (S)-Methylmalonate semialdehyde + NADH + H+ (R05066, EC 1.1.1.31). Catalysed by 3-hydroxyisobutyrate dehydrogenase: Rsph17025_1337, Rsph17025_1496.
* (S)-Methylmalonate semialdehyde => Methylmalonate. (S)-Methylmalonate semialdehyde + NAD+ + H2O <=> Methylmalonate + NADH + H+ (R03869, EC 1.2.1.3). Catalysed by aldehyde dehydrogenase (NAD+): Rsph17025_3348, Rsph17025_2910.
* Methylmalonate => (R)-Methylmalonyl-CoA. Methylmalonate + CoA + ATP <=> (R)-Methylmalonyl-CoA + AMP + Diphosphate (R03383, EC 6.2.1.-). Catalysed by malonyl-CoA/methylmalonyl-CoA synthetase: Rsph17025_3566.
* 3-Methylcrotonyl-CoA <=> 3-Hydroxyisovaleryl-CoA. 3-Hydroxyisovaleryl-CoA <=> 3-Methylcrotonyl-CoA + H2O (R04137, EC 4.2.1.17). Catalysed by 3-hydroxyacyl-CoA dehydrogenase / enoyl-CoA hydratase / 3-hydroxybutyryl-CoA epimerase: Rsph17025_2296.
* Acetoacetate <=> Acetoacetyl-CoA. Succinyl-CoA + Acetoacetate <=> Succinate + Acetoacetyl-CoA (R00410, EC 2.8.3.5). Catalysed by 3-oxoacid CoA-transferase subunit A: Rsph17025_3108; 3-oxoacid CoA-transferase subunit B: Rsph17025_3109.
* L-Valine <=> 3-Methyl-2-oxobutanoic acid. L-Valine + 2-Oxoglutarate <=> 3-Methyl-2-oxobutanoic acid + L-Glutamate (R01214, EC 2.6.1.42). Catalysed by branched-chain amino acid aminotransferase: Rsph17025_2653, Rsph17025_2786, Rsph17025_2277.
* 2-Methyl-3-oxopropanoate => Propanoyl-CoA. 2-Methyl-3-oxopropanoate + CoA + NAD+ <=> Propanoyl-CoA + CO2 + NADH + H+ (R00922, EC 1.2.1.27). Catalysed by malonate-semialdehyde dehydrogenase (acetylating) / methylmalonate-semialdehyde dehydrogenase: Rsph17025_1389.
* L-Isoleucine <=> (S)-3-Methyl-2-oxopentanoic acid. L-Isoleucine + 2-Oxoglutarate <=> (S)-3-Methyl-2-oxopentanoic acid + L-Glutamate (R02199, EC 2.6.1.42). Catalysed by branched-chain amino acid aminotransferase: Rsph17025_2653, Rsph17025_2786, Rsph17025_2277.

## Modules complete in this genome
* Propanoyl-CoA metabolism, propanoyl-CoA => succinyl-CoA (M00741)
